AGORA2 Staphylococcus aureus M1095: Tyrosine metabolism
Organism: Staphylococcus aureus M1095
3 reactions and 4 genes.

- Nicotinamide adenine dinucleotide + Prephenate -> 3-(4-hydroxyphenyl)pyruvate + Carbon dioxide + Nicotinamide adenine dinucleotide - reduced in the cytosol. prephenate dehydrogenase (EC 1.3.1.12), encoded by 1158468.3.1289_15.peg. MetaNetX MNXR4402.
- 2-Oxoglutarate + L-tyrosine <-> 3-(4-hydroxyphenyl)pyruvate + L-glutamate in the cytosol. Tyrosine Transaminase (EC 2.6.1.1, 2.6.1.5, 2.6.1.57, 2.6.1.9), encoded by 1158468.3.1927_21.peg or 1158468.3.610_17.peg. KEGG R00734; MetaNetX MNXR105000.
- Nicotinamide adenine dinucleotide phosphate + Prephenate -> 3-(4-hydroxyphenyl)pyruvate + Carbon dioxide + Nicotinamide adenine dinucleotide phosphate - reduced in the cytosol. PrephenateNADP+ oxidoreductase(decarboxylating) (EC 1.3.1.13), encoded by U5Q_RS11020. MetaNetX MNXR4403.

Genes: 1158468.3.1289_15.peg, U5Q_RS11020, 1158468.3.1927_21.peg, 1158468.3.610_17.peg